AGORA2 Streptococcus pneumoniae GA47901: Methionine and cysteine metabolism
Organism: Streptococcus pneumoniae GA47901
20 reactions and 21 genes.

reaction | equation | compartment | EC | gene rule | PMID
Methyltransferase | 5 Methyltetrahydropteroyltri L glutamate + S-Adenosyl-L-homocysteine + H+ <-> S-Adenosyl-L-methionine + Tetrahydropteroyltri L glutamate | cytosol | 2.1.1.- | SPAR120_RS06045 | -
S-adenosylhomocysteine nucleosidase reversible | S-Adenosyl-L-homocysteine + H2O <-> Adenine + S-Ribosyl-L-homocysteine | cytosol | 3.2.2.9 | SPAR120_RS07895 and SPAR120_RS07895 | -
S-ribosylhomocysteine cleavage enzyme | S-Ribosyl-L-homocysteine -> 4,5-dihydroxy-2,3-pentanedione + L-homocysteine | cytosol | 4.4.1.21 | SPAR120_RS04915 | -
O-Acetyl-L-homoserine acetate-lyase | O-Acetyl-L-homoserine + Reduced thioredoxin + thiosulfate(2-) <-> Acetate + H+ + L-homocysteine + Sulfite + Oxidized thioredoxin | cytosol | 2.5.1.49 | SPAR120_RS08910 or SPAR120_RS14745 | -
cysteine synthase (Thiosulfate) | O-Acetyl-L-serine + Reduced thioredoxin + thiosulfate(2-) <-> Acetate + L-cysteine + H+ + Sulfite + Oxidized thioredoxin | cytosol | 2.5.1.47 | SPAR120_RS13720 | -
Cysteine Desulfhydrase | L-cysteine + H2O -> Hydrogen sulfide + Ammonium + Pyruvate | cytosol | 4.4.1.1 | SPAR120_RS06430 | -
O-acetylhomoserine (thiol)-lyase | O-Acetyl-L-homoserine + Hydrogen sulfide -> Acetate + H+ + L-homocysteine | cytosol | 2.5.1.49 | 760861.3.1206.peg or 760861.3.1207.peg | -
Cystathionine Beta-Synthase | L-homocysteine + L-serine -> L-cystathionine + H2O | cytosol | 4.2.1.22 | 760861.3.2190_5.peg | -
cystathionine b-lyase | L-cystathionine + H2O -> L-homocysteine + Ammonium + Pyruvate | cytosol | 4.4.1.8 | 760861.3.676_18.peg | -
5 methyltetrahydropteroyltriglutamate homocysteine S methyltransferase | 5 Methyltetrahydropteroyltri L glutamate + L-homocysteine -> L-methionine + Tetrahydropteroyltri L glutamate | cytosol | 2.1.1.14 | 760861.3.589_18.peg | -
Methionine Adenosyltransferase | ATP + H2O + L-methionine -> S-Adenosyl-L-methionine + phosphate + Diphosphate | cytosol | 2.5.1.6 | SPAR120_RS06805 | -
L-methionine-S-oxide reductase, reversible | L-Methionine Sulfoxide + Reduced thioredoxin <-> H2O + L-methionine + Oxidized thioredoxin | cytosol | 1.8.4.13, 1.8.4.14 | SPAR120_RS06365 or SPAR120_RS09495 | -
O-succinylhomoserine lyase reversible | L-cysteine + O-Succinyl-L-homoserine <-> L-cystathionine + H+ + Succinate | cytosol | 4.2.99.9 | SPAR120_RS10265 | -
cysteine synthase | O-Acetyl-L-serine + Hydrogen sulfide -> Acetate + L-cysteine + H+ | cytosol | 2.5.1.47 | 760861.3.2190_5.peg | -
O-Acetyl-L-homoserine succinate-lyase (adding cysteine) | O-Acetyl-L-homoserine + L-cysteine -> Acetate + L-cystathionine + H+ | cytosol | 2.5.1.48 | 760861.3.1501.peg | -
O-succinylhomoserine lyase (H2S), irreversible | Hydrogen sulfide + O-Succinyl-L-homoserine -> H+ + L-homocysteine + Succinate | cytosol | 4.2.99.9 | SPAR120_RS14745 or SPAR120_RS08910 | -
homoserine O-succinyltransferase | L-homoserine + Succinyl-CoA -> CoA + O-Succinyl-L-homoserine | cytosol | 2.3.1.46 | 760861.3.1553.peg | -
O-succinylhomoserine lyase (elimination) | H2O + O-Succinyl-L-homoserine -> 2-Oxobutanoate + H+ + Ammonium + Succinate | cytosol | - | SPAR120_RS10265 | -
Serine acetyltransferase (EC 2.3.1.30) | Acetyl-CoA + L-serine -> O-Acetyl-L-serine + CoA | cytosol | 2.3.1.30 | 760861.3.2066_3.peg or 760861.3.592_1.peg | -
L-Serine Ammonia-Lyase Ec:4.3.1.17 | L-serine -> Ammonium + Pyruvate | cytosol | 4.3.1.17 | SPAR120_RS03800 and unknown gene | -